One subsystem of Mus musculus (SchroederLabWSU/ecMMU1868-TPS), a genome-scale metabolic model of Mus musculus: 2837 reactions and 84 genes (part 3 of 19).

reaction | equation | compartment | EC | gene rule | PMID
Beta oxidation of long chain fatty acid | Arachidoyl Coenzyme A [mitochondrion] + CoA [mitochondrion] + FAD [mitochondrion] + H2O [mitochondrion] + NAD+ [mitochondrion] + 516.832 prot_Q07417 [cytoplasm] => Acetyl Coenzyme A [mitochondrion] + FADH2 [mitochondrion] + H+ [mitochondrion] + NADH [mitochondrion] + Stearoyl Coenzyme A (N-C18:0 Coenzyme A) [mitochondrion] | several | - | Acads | -
Carnitine O-stearoyl transferase (reversible) | L-Carnitine [mitochondrion] + 0.0132414 prot_A2A8E7 [cytoplasm] + Stearoyl Coenzyme A (N-C18:0 Coenzyme A) [mitochondrion] => CoA [mitochondrion] + O-Octadecanoyl-R-Carnitine [mitochondrion] | several | - | Cpt2 | -
Carnitine O-stearoyl transferase | CoA [mitochondrion] + 0.0132414 prot_A2A8E7 [cytoplasm] + O-Octadecanoyl-R-Carnitine [mitochondrion] => L-Carnitine [mitochondrion] + Stearoyl Coenzyme A (N-C18:0 Coenzyme A) [mitochondrion] | several | - | Cpt2 | -
DMNONCRNCPT2 (reversible) | L-Carnitine [mitochondrion] + 4,8 Dimethylnonanoyl Coenzyme A [mitochondrion] + 0.910841 prot_standard [cytoplasm] => CoA [mitochondrion] + 4,8-Dimethylnonanoyl Carnitine [mitochondrion] | several | - | - | -
DMNONCRNCPT2 | CoA [mitochondrion] + 4,8-Dimethylnonanoyl Carnitine [mitochondrion] + 0.910841 prot_standard [cytoplasm] => L-Carnitine [mitochondrion] + 4,8 Dimethylnonanoyl Coenzyme A [mitochondrion] | several | - | - | -
C160 transport into the mitochondria (reversible) | L-Carnitine [mitochondrion] + Palmitoyl Coenzyme A (N-C16:0 Coenzyme A) [mitochondrion] + 0.0132414 prot_A2A8E7 [cytoplasm] => CoA [mitochondrion] + L-Palmitoylcarnitine [mitochondrion] | several | 2.3.1.21 | Cpt2 | -
C160 transport into the mitochondria | CoA [mitochondrion] + L-Palmitoylcarnitine [mitochondrion] + 0.0132414 prot_A2A8E7 [cytoplasm] => L-Carnitine [mitochondrion] + Palmitoyl Coenzyme A (N-C16:0 Coenzyme A) [mitochondrion] | several | 2.3.1.21 | Cpt2 | -
C160 transport into the mitochondria (reversible) | L-Carnitine [mitochondrion] + Palmitoyl Coenzyme A (N-C16:0 Coenzyme A) [mitochondrion] + 0.0469575 prot_A8ASF5 [cytoplasm] => CoA [mitochondrion] + L-Palmitoylcarnitine [mitochondrion] | several | 2.3.1.21 | Cpt1a | -
C160 transport into the mitochondria | CoA [mitochondrion] + L-Palmitoylcarnitine [mitochondrion] + 0.0469575 prot_A8ASF5 [cytoplasm] => L-Carnitine [mitochondrion] + Palmitoyl Coenzyme A (N-C16:0 Coenzyme A) [mitochondrion] | several | 2.3.1.21 | Cpt1a | -
C161 transport into the mitochondria (reversible) | L-Carnitine [mitochondrion] + Trans-Hexadec-2-Enoyl Coenzyme A [mitochondrion] + 0.0132414 prot_A2A8E7 [cytoplasm] => CoA [mitochondrion] + Trans-Hexadec-2-Enoyl Carnitine [mitochondrion] | several | - | Cpt2 | -
C161 transport into the mitochondria | CoA [mitochondrion] + Trans-Hexadec-2-Enoyl Carnitine [mitochondrion] + 0.0132414 prot_A2A8E7 [cytoplasm] => L-Carnitine [mitochondrion] + Trans-Hexadec-2-Enoyl Coenzyme A [mitochondrion] | several | - | Cpt2 | -
C161 transport into the mitochondria (reversible) | L-Carnitine [mitochondrion] + Palmitoleyl Coenzyme A [mitochondrion] + 0.0132414 prot_A2A8E7 [cytoplasm] => CoA [mitochondrion] + Palmitoleoyl-Carnitine [mitochondrion] | several | - | Cpt2 | -
C161 transport into the mitochondria | CoA [mitochondrion] + Palmitoleoyl-Carnitine [mitochondrion] + 0.0132414 prot_A2A8E7 [cytoplasm] => L-Carnitine [mitochondrion] + Palmitoleyl Coenzyme A [mitochondrion] | several | - | Cpt2 | -
Carnitine octadecenoyl transferase (reversible) | L-Carnitine [mitochondrion] + Octadecenoyl Coenzyme A (N-C18:1 Coenzyme A) [mitochondrion] + 0.0132414 prot_A2A8E7 [cytoplasm] => CoA [mitochondrion] + L-Oleoylcarnitine [mitochondrion] | several | - | Cpt2 | -
Carnitine octadecenoyl transferase | CoA [mitochondrion] + L-Oleoylcarnitine [mitochondrion] + 0.0132414 prot_A2A8E7 [cytoplasm] => L-Carnitine [mitochondrion] + Octadecenoyl Coenzyme A (N-C18:1 Coenzyme A) [mitochondrion] | several | - | Cpt2 | -
C226 transport into the mitochondria (reversible) | Cervonyl Coenzyme A [mitochondrion] + L-Carnitine [mitochondrion] + 0.0132414 prot_A2A8E7 [cytoplasm] => Docosahexaenoylcarnitine [mitochondrion] + CoA [mitochondrion] | several | - | Cpt2 | -
C226 transport into the mitochondria | Docosahexaenoylcarnitine [mitochondrion] + CoA [mitochondrion] + 0.0132414 prot_A2A8E7 [cytoplasm] => Cervonyl Coenzyme A [mitochondrion] + L-Carnitine [mitochondrion] | several | - | Cpt2 | -
Beta oxidation of long chain fatty acid | Cervonyl Coenzyme A [mitochondrion] + CoA [mitochondrion] + H2O [mitochondrion] + NAD+ [mitochondrion] + 516.832 prot_Q07417 [cytoplasm] => Acetyl Coenzyme A [mitochondrion] + H+ [mitochondrion] + NADH [mitochondrion] + Eicosa-5,8,11,14,17-All-Cis-Pentaenoyl Coenzyme A [mitochondrion] | several | - | Acads | -
Beta oxidation of fatty acid | CoA [mitochondrion] + H2O [mitochondrion] + NAD+ [mitochondrion] + 47.3706 prot_Q8BJT5 [cytoplasm] + Eicosa-5,8,11,14,17-All-Cis-Pentaenoyl Coenzyme A [mitochondrion] => Acetyl Coenzyme A [mitochondrion] + H+ [mitochondrion] + NADH [mitochondrion] + Stearidonoyl Coenzyme A [mitochondrion] | several | - | Acadm | -
Beta oxidation of fatty acid | 5 CoA [mitochondrion] + FAD [mitochondrion] + 5 H2O [mitochondrion] + 5 NAD+ [mitochondrion] + 20.0064 prot_Q8BJT5 [cytoplasm] + Stearidonoyl Coenzyme A [mitochondrion] => 5 Acetyl Coenzyme A [mitochondrion] + FADH2 [mitochondrion] + 5 H+ [mitochondrion] + 5 NADH [mitochondrion] + Octanoyl Coenzyme A (N-C8:0 Coenzyme A) [mitochondrion] | several | - | Acadm | -
Beta oxidation of med/long chain fatty acid | 3 CoA [mitochondrion] + 3 FAD [mitochondrion] + 3 H2O [mitochondrion] + 3 NAD+ [mitochondrion] + Octanoyl Coenzyme A (N-C8:0 Coenzyme A) [mitochondrion] + 516.832 prot_Q07417 [cytoplasm] => 4 Acetyl Coenzyme A [mitochondrion] + 3 FADH2 [mitochondrion] + 3 H+ [mitochondrion] + 3 NADH [mitochondrion] | several | - | Acads | -
Beta oxidation of med/long chain fatty acid | 3 CoA [mitochondrion] + 3 FAD [mitochondrion] + 3 H2O [mitochondrion] + 3 NAD+ [mitochondrion] + Octanoyl Coenzyme A (N-C8:0 Coenzyme A) [mitochondrion] + 47.3706 prot_Q8BJT5 [cytoplasm] => 4 Acetyl Coenzyme A [mitochondrion] + 3 FADH2 [mitochondrion] + 3 H+ [mitochondrion] + 3 NADH [mitochondrion] | several | - | Acadm | -
Fatty Acid Beta Oxidation (C8->C6), Mitochondrial | CoA [mitochondrion] + FAD [mitochondrion] + H2O [mitochondrion] + NAD+ [mitochondrion] + Octanoyl Coenzyme A (N-C8:0 Coenzyme A) [mitochondrion] + 0.00205032 prot_Q3UKH3 [cytoplasm] + 0.00168931 prot_Q61425 [cytoplasm] + 0.00154275 prot_Q8BH95 [cytoplasm] + 0.000954601 prot_Q8BJT5 [cytoplasm] => Acetyl Coenzyme A [mitochondrion] + FADH2 [mitochondrion] + H+ [mitochondrion] + Hexanoyl Coenzyme A (N-C6:0Coenzyme A) [mitochondrion] + NADH [mitochondrion] | several | - | Acadm and Echs1 and Hadh and Acaa2 | -
Acyl-CoA dehydrogenase (6:0) | FAD [mitochondrion] + Hexanoyl Coenzyme A (N-C6:0Coenzyme A) [mitochondrion] + 0.539718 prot_A0A140LHL4 [cytoplasm] => FADH2 [mitochondrion] + Trans-Hex-2-Enoyl Coenzyme A [mitochondrion] | several | - | Acadsb | -
Trans-2-enoyl-CoA reductase (NADPH) (C6:0) | H+ [mitochondrion] + Trans-Hex-2-Enoyl Coenzyme A [mitochondrion] + NADPH [mitochondrion] + 0.821066 prot_D6RHN4 [cytoplasm] => Hexanoyl Coenzyme A (N-C6:0Coenzyme A) [mitochondrion] + NADP+ [mitochondrion] | several | 1.3.1.8 | Pecr | -
Trans-2-enoyl-CoA reductase (NADPH) (C6:0) (reversible) | Hexanoyl Coenzyme A (N-C6:0Coenzyme A) [mitochondrion] + NADP+ [mitochondrion] + 0.821066 prot_D6RHN4 [cytoplasm] => H+ [mitochondrion] + Trans-Hex-2-Enoyl Coenzyme A [mitochondrion] + NADPH [mitochondrion] | several | 1.3.1.8 | Pecr | -
Trans-2-enoyl-CoA reductase (NADPH) (C6:0) | H+ [mitochondrion] + Trans-Hex-2-Enoyl Coenzyme A [mitochondrion] + NADPH [mitochondrion] + 0.251741 prot_A2A845 [cytoplasm] => Hexanoyl Coenzyme A (N-C6:0Coenzyme A) [mitochondrion] + NADP+ [mitochondrion] | several | 1.3.1.8 | Mecr | -
Trans-2-enoyl-CoA reductase (NADPH) (C6:0) (reversible) | Hexanoyl Coenzyme A (N-C6:0Coenzyme A) [mitochondrion] + NADP+ [mitochondrion] + 0.77893 prot_A2A845 [cytoplasm] => H+ [mitochondrion] + Trans-Hex-2-Enoyl Coenzyme A [mitochondrion] + NADPH [mitochondrion] | several | 1.3.1.8 | Mecr | -
Fatty Acid Beta Oxidation (C6:1->C4:0), Mitochondrial | CoA [mitochondrion] + H2O [mitochondrion] + Trans-Hex-2-Enoyl Coenzyme A [mitochondrion] + NAD+ [mitochondrion] + 0.00205032 prot_Q3UKH3 [cytoplasm] + 0.00168931 prot_Q61425 [cytoplasm] + 0.00154275 prot_Q8BH95 [cytoplasm] => Acetyl Coenzyme A [mitochondrion] + Butanoyl Coenzyme A [mitochondrion] + H+ [mitochondrion] + NADH [mitochondrion] | several | - | Echs1 and Hadh and Acaa2 | -
Transport of butyryl carnitine in the mitochondrial matrix for final hydrolysis (reversible) | Butanoyl Coenzyme A [mitochondrion] + L-Carnitine [mitochondrion] + 0.0132414 prot_A2A8E7 [cytoplasm] => Butyryl Carnitine [mitochondrion] + CoA [mitochondrion] | several | - | Cpt2 | -
Transport of butyryl carnitine in the mitochondrial matrix for final hydrolysis | Butyryl Carnitine [mitochondrion] + CoA [mitochondrion] + 0.0132414 prot_A2A8E7 [cytoplasm] => Butanoyl Coenzyme A [mitochondrion] + L-Carnitine [mitochondrion] | several | - | Cpt2 | -
Beta oxidation of med/long chain fatty acid | Butanoyl Coenzyme A [mitochondrion] + CoA [mitochondrion] + FAD [mitochondrion] + H2O [mitochondrion] + NAD+ [mitochondrion] + 516.832 prot_Q07417 [cytoplasm] + 481.59 prot_Q3UKH3 [cytoplasm] + 396.795 prot_Q61425 [cytoplasm] + 362.37 prot_Q8BH95 [cytoplasm] => 2 Acetyl Coenzyme A [mitochondrion] + FADH2 [mitochondrion] + H+ [mitochondrion] + NADH [mitochondrion] | several | - | Acads and Echs1 and Hadh and Acaa2 | -
Facilitated diffusion | Butanoyl Coenzyme A [mitochondrion] + L-Carnitine [cytoplasm] => Butanoyl Coenzyme A [cytoplasm] + L-Carnitine [mitochondrion] | several | - | - | -
Production of butyrylcarnitine | Butanoyl Coenzyme A + L-Carnitine + 0.0469575 prot_A8ASF5 => Butyryl Carnitine + CoA | cytoplasm | - | Cpt1a | -
Production of butyrylcarnitine (reversible) | Butyryl Carnitine + CoA + 0.0469575 prot_A8ASF5 => Butanoyl Coenzyme A + L-Carnitine | cytoplasm | - | Cpt1a | -
Production of butyrylcarnitine | Butanoyl Coenzyme A + L-Carnitine + 0.0468729 prot_Q3UIM5 => Butyryl Carnitine + CoA | cytoplasm | - | Cpt1b | -
Production of butyrylcarnitine (reversible) | Butyryl Carnitine + CoA + 0.0468729 prot_Q3UIM5 => Butanoyl Coenzyme A + L-Carnitine | cytoplasm | - | Cpt1b | -
Production of butyrylcarnitine | Butanoyl Coenzyme A + L-Carnitine + 0.540558 prot_A0A1D5RLH1 => Butyryl Carnitine + CoA | cytoplasm | - | Cpt1c | -
Production of butyrylcarnitine (reversible) | Butyryl Carnitine + CoA + 0.598714 prot_A0A1D5RLH1 => Butanoyl Coenzyme A + L-Carnitine | cytoplasm | - | Cpt1c | -
Formation of Ethylmalonyl Coa | Butanoyl Coenzyme A + CO2 + 0.910841 prot_standard => Ethylmalonyl Coenzyme A + H+ | cytoplasm | - | - | -
Formation of Ethylmalonic Acid | Ethylmalonyl Coenzyme A + H2O + 0.910841 prot_standard => CoA + Ethylmalonic Acid + H+ | cytoplasm | - | - | -
Formation of Methyl-Succinyl Coa | Ethylmalonyl Coenzyme A + 0.910841 prot_standard => Methyl-Succinyl Coenzyme A | cytoplasm | - | - | -
Formation of Methyl-Succinate | H2O + Methyl-Succinyl Coenzyme A + 0.910841 prot_standard => CoA + H+ + Methyl-Succinate | cytoplasm | - | - | -
Facilitated diffusion (reversible) | Butanoyl Coenzyme A [cytoplasm] + L-Carnitine [mitochondrion] => Butanoyl Coenzyme A [mitochondrion] + L-Carnitine [cytoplasm] | several | - | - | -
Production of Dodecanoylcarnitine | L-Carnitine + Lauroyl Coenzyme A + 0.0469575 prot_A8ASF5 => CoA + Lauroyl Carnitine | cytoplasm | - | Cpt1a | -
Production of Dodecanoylcarnitine (reversible) | CoA + Lauroyl Carnitine + 0.0469575 prot_A8ASF5 => L-Carnitine + Lauroyl Coenzyme A | cytoplasm | - | Cpt1a | -
Production of Dodecanoylcarnitine | L-Carnitine + Lauroyl Coenzyme A + 0.0468729 prot_Q3UIM5 => CoA + Lauroyl Carnitine | cytoplasm | - | Cpt1b | -
Production of Dodecanoylcarnitine (reversible) | CoA + Lauroyl Carnitine + 0.0468729 prot_Q3UIM5 => L-Carnitine + Lauroyl Coenzyme A | cytoplasm | - | Cpt1b | -
Production of Dodecanoylcarnitine | L-Carnitine + Lauroyl Coenzyme A + 0.540558 prot_A0A1D5RLH1 => CoA + Lauroyl Carnitine | cytoplasm | - | Cpt1c | -
Production of Dodecanoylcarnitine (reversible) | CoA + Lauroyl Carnitine + 0.598714 prot_A0A1D5RLH1 => L-Carnitine + Lauroyl Coenzyme A | cytoplasm | - | Cpt1c | -
Production of Dodecenoylcarnitine | L-Carnitine + Trans-Dodec-2-Enoyl Coenzyme A + 0.0469575 prot_A8ASF5 => CoA + Dodecenoyl Carnitine | cytoplasm | - | Cpt1a | -
Production of Dodecenoylcarnitine (reversible) | CoA + Dodecenoyl Carnitine + 0.0469575 prot_A8ASF5 => L-Carnitine + Trans-Dodec-2-Enoyl Coenzyme A | cytoplasm | - | Cpt1a | -
Production of Dodecenoylcarnitine | L-Carnitine + Trans-Dodec-2-Enoyl Coenzyme A + 0.0468729 prot_Q3UIM5 => CoA + Dodecenoyl Carnitine | cytoplasm | - | Cpt1b | -
Production of Dodecenoylcarnitine (reversible) | CoA + Dodecenoyl Carnitine + 0.0468729 prot_Q3UIM5 => L-Carnitine + Trans-Dodec-2-Enoyl Coenzyme A | cytoplasm | - | Cpt1b | -
Production of Dodecenoylcarnitine | L-Carnitine + Trans-Dodec-2-Enoyl Coenzyme A + 0.540558 prot_A0A1D5RLH1 => CoA + Dodecenoyl Carnitine | cytoplasm | - | Cpt1c | -
Production of Dodecenoylcarnitine (reversible) | CoA + Dodecenoyl Carnitine + 0.598714 prot_A0A1D5RLH1 => L-Carnitine + Trans-Dodec-2-Enoyl Coenzyme A | cytoplasm | - | Cpt1c | -
Production of 3-OHdodecanoylcarnitinec | (S)-3-Hydroxydodecanoyl Coenzyme A + L-Carnitine + 0.0469575 prot_A8ASF5 => 3-Hydroxydodecanoylcarnitine + CoA | cytoplasm | - | Cpt1a | -
Production of 3-OHdodecanoylcarnitinec (reversible) | 3-Hydroxydodecanoylcarnitine + CoA + 0.0469575 prot_A8ASF5 => (S)-3-Hydroxydodecanoyl Coenzyme A + L-Carnitine | cytoplasm | - | Cpt1a | -
Production of 3-OHdodecanoylcarnitinec | (S)-3-Hydroxydodecanoyl Coenzyme A + L-Carnitine + 0.0468729 prot_Q3UIM5 => 3-Hydroxydodecanoylcarnitine + CoA | cytoplasm | - | Cpt1b | -
Production of 3-OHdodecanoylcarnitinec (reversible) | 3-Hydroxydodecanoylcarnitine + CoA + 0.0468729 prot_Q3UIM5 => (S)-3-Hydroxydodecanoyl Coenzyme A + L-Carnitine | cytoplasm | - | Cpt1b | -
Production of 3-OHdodecanoylcarnitinec | (S)-3-Hydroxydodecanoyl Coenzyme A + L-Carnitine + 0.540558 prot_A0A1D5RLH1 => 3-Hydroxydodecanoylcarnitine + CoA | cytoplasm | - | Cpt1c | -
Production of 3-OHdodecanoylcarnitinec (reversible) | 3-Hydroxydodecanoylcarnitine + CoA + 0.520514 prot_A0A1D5RLH1 => (S)-3-Hydroxydodecanoyl Coenzyme A + L-Carnitine | cytoplasm | - | Cpt1c | -
Transport of (S)-3-Hydroxydodecanoyl-CoA from mitochondria into the cytosol (reversible) | (S)-3-Hydroxydodecanoyl Coenzyme A [cytoplasm] + 0.21618 prot_D3Z563 [cytoplasm] => (S)-3-Hydroxydodecanoyl Coenzyme A [mitochondrion] | several | - | Dbi | -
Enoyl-CoA hydratase (C12:0) | (S)-3-Hydroxydodecanoyl Coenzyme A [mitochondrion] + 0.00154275 prot_Q8BH95 [cytoplasm] + 0.00405221 prot_Q8BMS1 [cytoplasm] + 0.00157104 prot_Q9R0Z4 [cytoplasm] => Trans-Dodec-2-Enoyl Coenzyme A [mitochondrion] + H2O [mitochondrion] | several | 4.2.1.17, 4.2.1.74 | Hadha and Ehhadh and Echs1 | -
Trans-2-enoyl-CoA reductase (NADPH) (C12:0) | Trans-Dodec-2-Enoyl Coenzyme A [mitochondrion] + H+ [mitochondrion] + NADPH [mitochondrion] + 0.821066 prot_D6RHN4 [cytoplasm] => Lauroyl Coenzyme A [mitochondrion] + NADP+ [mitochondrion] | several | 1.3.1.38, 1.3.1.8 | Pecr | -
Acyl-CoA dehydrogenase (12:0) | Lauroyl Coenzyme A [mitochondrion] + FAD [mitochondrion] + 2.53612 prot_B1AR28 [cytoplasm] => Trans-Dodec-2-Enoyl Coenzyme A [mitochondrion] + FADH2 [mitochondrion] | several | - | Acadvl | -
Trans-2-enoyl-CoA reductase (NADPH) (C12:0) | Trans-Dodec-2-Enoyl Coenzyme A [mitochondrion] + H+ [mitochondrion] + NADPH [mitochondrion] + 0.251741 prot_A2A845 [cytoplasm] => Lauroyl Coenzyme A [mitochondrion] + NADP+ [mitochondrion] | several | 1.3.1.38, 1.3.1.8 | Mecr | -
Acyl-CoA dehydrogenase (12:0) | Lauroyl Coenzyme A [mitochondrion] + FAD [mitochondrion] + 71.26 prot_A0A0R4J083 [cytoplasm] => Trans-Dodec-2-Enoyl Coenzyme A [mitochondrion] + FADH2 [mitochondrion] | several | - | Acadl | -
Dodecenoyl-Coenzyme A delta isomerase | Trans-Dodec-2-Enoyl Coenzyme A [mitochondrion] + 0.014322 prot_A0A3Q4EC00 [cytoplasm] => Cis-Dodec-3-Enoyl Coenzyme A [mitochondrion] | several | - | Eci1 | -
Dodecenoyl-Coenzyme A delta isomerase (reversible) | Cis-Dodec-3-Enoyl Coenzyme A [mitochondrion] + 0.014322 prot_A0A3Q4EC00 [cytoplasm] => Trans-Dodec-2-Enoyl Coenzyme A [mitochondrion] | several | - | Eci1 | -
Dodecenoyl-Coenzyme A delta isomerase | Trans-Dodec-2-Enoyl Coenzyme A [mitochondrion] + 0.0214918 prot_Q3TCD4 [cytoplasm] => Cis-Dodec-3-Enoyl Coenzyme A [mitochondrion] | several | - | Eci2 | -
Dodecenoyl-Coenzyme A delta isomerase (reversible) | Cis-Dodec-3-Enoyl Coenzyme A [mitochondrion] + 0.0214918 prot_Q3TCD4 [cytoplasm] => Trans-Dodec-2-Enoyl Coenzyme A [mitochondrion] | several | - | Eci2 | -
Enoyl-CoA hydratase (C12:0) (reversible) | Trans-Dodec-2-Enoyl Coenzyme A [mitochondrion] + H2O [mitochondrion] + 0.00154275 prot_Q8BH95 [cytoplasm] + 0.00405221 prot_Q8BMS1 [cytoplasm] + 0.00157104 prot_Q9R0Z4 [cytoplasm] => (S)-3-Hydroxydodecanoyl Coenzyme A [mitochondrion] | several | 4.2.1.17, 4.2.1.74 | Hadha and Ehhadh and Echs1 | -
3-hydroxyacyl-CoA dehydrogenase (C12:0) (reversible) | (S)-3-Hydroxydodecanoyl Coenzyme A [mitochondrion] + NAD+ [mitochondrion] + 0.00168931 prot_Q61425 [cytoplasm] + 0.00405221 prot_Q8BMS1 [cytoplasm] + 0.00157104 prot_Q9R0Z4 [cytoplasm] => 3-Oxododecanoyl Coenzyme A [mitochondrion] + H+ [mitochondrion] + NADH [mitochondrion] | several | 1.1.1.211, 1.1.1.35 | Hadha and Ehhadh and Hadh | -
3-hydroxyacyl-CoA dehydrogenase (C12:0) | 3-Oxododecanoyl Coenzyme A [mitochondrion] + H+ [mitochondrion] + NADH [mitochondrion] + 0.00168931 prot_Q61425 [cytoplasm] + 0.00405221 prot_Q8BMS1 [cytoplasm] + 0.00157104 prot_Q9R0Z4 [cytoplasm] => (S)-3-Hydroxydodecanoyl Coenzyme A [mitochondrion] + NAD+ [mitochondrion] | several | 1.1.1.211, 1.1.1.35 | Hadha and Ehhadh and Hadh | -
Transport of (S)-3-Hydroxydodecanoyl-CoA from mitochondria into the cytosol | (S)-3-Hydroxydodecanoyl Coenzyme A [mitochondrion] + 0.21618 prot_D3Z563 [cytoplasm] => (S)-3-Hydroxydodecanoyl Coenzyme A [cytoplasm] | several | - | Dbi | -
Acyl-CoA dehydrogenase (12:0) | Lauroyl Coenzyme A [mitochondrion] + FAD [mitochondrion] + 86.0051 prot_Q8BJT5 [cytoplasm] => Trans-Dodec-2-Enoyl Coenzyme A [mitochondrion] + FADH2 [mitochondrion] | several | - | Acadm | -
Acyl-CoA dehydrogenase (12:0) | Lauroyl Coenzyme A [mitochondrion] + FAD [mitochondrion] + 0.231168 prot_Q8BTY0 [cytoplasm] => Trans-Dodec-2-Enoyl Coenzyme A [mitochondrion] + FADH2 [mitochondrion] | several | - | Acad9 | -
Trans-2-enoyl-CoA reductase (NADPH) (C12:0) (reversible) | Lauroyl Coenzyme A [mitochondrion] + NADP+ [mitochondrion] + 0.821066 prot_D6RHN4 [cytoplasm] => Trans-Dodec-2-Enoyl Coenzyme A [mitochondrion] + H+ [mitochondrion] + NADPH [mitochondrion] | several | 1.3.1.38, 1.3.1.8 | Pecr | -
Trans-2-enoyl-CoA reductase (NADPH) (C12:0) (reversible) | Lauroyl Coenzyme A [mitochondrion] + NADP+ [mitochondrion] + 0.48868 prot_A2A845 [cytoplasm] => Trans-Dodec-2-Enoyl Coenzyme A [mitochondrion] + H+ [mitochondrion] + NADPH [mitochondrion] | several | 1.3.1.38, 1.3.1.8 | Mecr | -
Beta oxidation of long chain fatty acid | CoA [mitochondrion] + Lauroyl Coenzyme A [mitochondrion] + FAD [mitochondrion] + H2O [mitochondrion] + NAD+ [mitochondrion] + 0.00205032 prot_Q3UKH3 [cytoplasm] + 0.00168931 prot_Q61425 [cytoplasm] + 0.00154275 prot_Q8BH95 [cytoplasm] + 0.000954601 prot_Q8BJT5 [cytoplasm] => Acetyl Coenzyme A [mitochondrion] + Decanoyl Coenzyme A (N-C10:0 Coenzyme A) [mitochondrion] + FADH2 [mitochondrion] + H+ [mitochondrion] + NADH [mitochondrion] | several | - | Acadm and Echs1 and Hadh and Acaa2 | -
Acyl-CoA dehydrogenase (10:0) | Decanoyl Coenzyme A (N-C10:0 Coenzyme A) [mitochondrion] + FAD [mitochondrion] + 0.581747 prot_Q8BJT5 [cytoplasm] => Trans-Dec-2-Enoyl Coenzyme A [mitochondrion] + FADH2 [mitochondrion] | several | - | Acadm | -
Trans-2-enoyl-CoA reductase (NADPH) (C10:0) | Trans-Dec-2-Enoyl Coenzyme A [mitochondrion] + H+ [mitochondrion] + NADPH [mitochondrion] + 0.251741 prot_A2A845 [cytoplasm] => Decanoyl Coenzyme A (N-C10:0 Coenzyme A) [mitochondrion] + NADP+ [mitochondrion] | several | 1.3.1.8 | Mecr | -
Acyl-CoA dehydrogenase (10:0) | Decanoyl Coenzyme A (N-C10:0 Coenzyme A) [mitochondrion] + FAD [mitochondrion] + 0.271382 prot_Q8BTY0 [cytoplasm] => Trans-Dec-2-Enoyl Coenzyme A [mitochondrion] + FADH2 [mitochondrion] | several | - | Acad9 | -
Enoyl-CoA hydratase (C10:0) (reversible) | Trans-Dec-2-Enoyl Coenzyme A [mitochondrion] + H2O [mitochondrion] + 0.00154275 prot_Q8BH95 [cytoplasm] + 0.00405221 prot_Q8BMS1 [cytoplasm] + 0.00157104 prot_Q9R0Z4 [cytoplasm] => (S)-3-Hydroxydecanoyl Coenzyme A [mitochondrion] | several | 4.2.1.17, 4.2.1.74 | Hadha and Ehhadh and Echs1 | -
3-hydroxyacyl-CoA dehydrogenase (C10:0) (reversible) | (S)-3-Hydroxydecanoyl Coenzyme A [mitochondrion] + NAD+ [mitochondrion] + 0.00168931 prot_Q61425 [cytoplasm] + 0.00405221 prot_Q8BMS1 [cytoplasm] + 0.00157104 prot_Q9R0Z4 [cytoplasm] => 3-Oxodecanoyl Coenzyme A [mitochondrion] + H+ [mitochondrion] + NADH [mitochondrion] | several | 1.1.1.211, 1.1.1.35 | Hadha and Ehhadh and Hadh | -
3-hydroxyacyl-CoA dehydrogenase (C10:0) | 3-Oxodecanoyl Coenzyme A [mitochondrion] + H+ [mitochondrion] + NADH [mitochondrion] + 0.00168931 prot_Q61425 [cytoplasm] + 0.00405221 prot_Q8BMS1 [cytoplasm] + 0.00157104 prot_Q9R0Z4 [cytoplasm] => (S)-3-Hydroxydecanoyl Coenzyme A [mitochondrion] + NAD+ [mitochondrion] | several | 1.1.1.211, 1.1.1.35 | Hadha and Ehhadh and Hadh | -
Transport of (S)-3-Hydroxydecanoyl-CoA from mitochondria into the cytosol | (S)-3-Hydroxydecanoyl Coenzyme A [mitochondrion] + 0.21618 prot_D3Z563 [cytoplasm] => (S)-3-Hydroxydecanoyl Coenzyme A [cytoplasm] | several | - | Dbi | -
Fatty Acid Beta Oxidation (C10:1->C8), Mitochondrial | CoA [mitochondrion] + Trans-Dec-2-Enoyl Coenzyme A [mitochondrion] + H2O [mitochondrion] + NAD+ [mitochondrion] + 0.00205032 prot_Q3UKH3 [cytoplasm] + 0.00168931 prot_Q61425 [cytoplasm] + 0.00154275 prot_Q8BH95 [cytoplasm] => Acetyl Coenzyme A [mitochondrion] + H+ [mitochondrion] + NADH [mitochondrion] + Octanoyl Coenzyme A (N-C8:0 Coenzyme A) [mitochondrion] | several | - | Echs1 and Hadh and Acaa2 | -
Medium-Chain Acyl Coenzyme A Dehydrogenase | FAD [mitochondrion] + Octanoyl Coenzyme A (N-C8:0 Coenzyme A) [mitochondrion] + 0.581747 prot_Q8BJT5 [cytoplasm] => (2E)-Octenoyl Coenzyme A [mitochondrion] + FADH2 [mitochondrion] | several | - | Acadm | -
Trans-Oct-2-Enoyl Coenzyme A Reductase (reversible) | (2E)-Octenoyl Coenzyme A [mitochondrion] + H+ [mitochondrion] + NADPH [mitochondrion] + 0.821066 prot_D6RHN4 [cytoplasm] => NADP+ [mitochondrion] + Octanoyl Coenzyme A (N-C8:0 Coenzyme A) [mitochondrion] | several | - | Pecr | -
Medium-Chain Acyl Coenzyme A Dehydrogenase | FAD [mitochondrion] + Octanoyl Coenzyme A (N-C8:0 Coenzyme A) [mitochondrion] + 0.271382 prot_Q8BTY0 [cytoplasm] => (2E)-Octenoyl Coenzyme A [mitochondrion] + FADH2 [mitochondrion] | several | - | Acad9 | -
Trans-Oct-2-Enoyl Coenzyme A Reductase (reversible) | (2E)-Octenoyl Coenzyme A [mitochondrion] + H+ [mitochondrion] + NADPH [mitochondrion] + 0.251741 prot_A2A845 [cytoplasm] => NADP+ [mitochondrion] + Octanoyl Coenzyme A (N-C8:0 Coenzyme A) [mitochondrion] | several | - | Mecr | -
Trans-Oct-2-Enoyl Coenzyme A Reductase | NADP+ [mitochondrion] + Octanoyl Coenzyme A (N-C8:0 Coenzyme A) [mitochondrion] + 0.821066 prot_D6RHN4 [cytoplasm] => (2E)-Octenoyl Coenzyme A [mitochondrion] + H+ [mitochondrion] + NADPH [mitochondrion] | several | - | Pecr | -
(S)-Hydroxyoctanoyl Coenzyme A Hydro-Lyase | (2E)-Octenoyl Coenzyme A [mitochondrion] + H2O [mitochondrion] + 0.00154275 prot_Q8BH95 [cytoplasm] + 0.00405221 prot_Q8BMS1 [cytoplasm] + 0.00157104 prot_Q9R0Z4 [cytoplasm] => 3S-Hydroxy-Octanoyl Coenzyme A [mitochondrion] | several | - | Hadha and Ehhadh and Echs1 | -
(S)-Hydroxyoctanoyl Coenzyme A:NAD+ Oxidoreductase | 3S-Hydroxy-Octanoyl Coenzyme A [mitochondrion] + NAD+ [mitochondrion] + 0.00168931 prot_Q61425 [cytoplasm] + 0.00405221 prot_Q8BMS1 [cytoplasm] + 0.00157104 prot_Q9R0Z4 [cytoplasm] => 3-Oxo-Octanoyl Coenzyme A [mitochondrion] + H+ [mitochondrion] + NADH [mitochondrion] | several | - | Hadha and Ehhadh and Hadh | -
Hexanoyl Coenzyme A:Acetyl Coenzyme A C-Acyltransferase | 3-Oxo-Octanoyl Coenzyme A [mitochondrion] + CoA [mitochondrion] + 0.16432 prot_A0A0G2JER1 [cytoplasm] + 1.53423 prot_Q3UKH3 [cytoplasm] => Acetyl Coenzyme A [mitochondrion] + Hexanoyl Coenzyme A (N-C6:0Coenzyme A) [mitochondrion] | several | - | Acaa2 and Hadhb | -
Fatty Acid Beta Oxidation (C6->C4), Mitochondrial | CoA [mitochondrion] + FAD [mitochondrion] + H2O [mitochondrion] + Hexanoyl Coenzyme A (N-C6:0Coenzyme A) [mitochondrion] + NAD+ [mitochondrion] + 0.00205032 prot_Q3UKH3 [cytoplasm] + 0.00168931 prot_Q61425 [cytoplasm] + 0.00154275 prot_Q8BH95 [cytoplasm] + 0.000954601 prot_Q8BJT5 [cytoplasm] => Acetyl Coenzyme A [mitochondrion] + Butanoyl Coenzyme A [mitochondrion] + FADH2 [mitochondrion] + H+ [mitochondrion] + NADH [mitochondrion] | several | - | Acadm and Echs1 and Hadh and Acaa2 | -
Transport of Hexanoyl Coenzyme A (N-C6:0CoA) from Mitochondria into Cytosol | Hexanoyl Coenzyme A (N-C6:0Coenzyme A) [mitochondrion] + 0.21618 prot_D3Z563 [cytoplasm] => Hexanoyl Coenzyme A (N-C6:0Coenzyme A) [cytoplasm] | several | - | Dbi | -
Production of Hexanoylcarnitine | L-Carnitine + Hexanoyl Coenzyme A (N-C6:0Coenzyme A) + 0.0469575 prot_A8ASF5 => Hexanoyl Carnitine + CoA | cytoplasm | - | Cpt1a | -
Production of Hexanoylcarnitine (reversible) | Hexanoyl Carnitine + CoA + 0.0469575 prot_A8ASF5 => L-Carnitine + Hexanoyl Coenzyme A (N-C6:0Coenzyme A) | cytoplasm | - | Cpt1a | -
Production of Tetradecenoylcarnitine | L-Carnitine + 0.0469575 prot_A8ASF5 + Tetradecenoyl Coenzyme A => CoA + Tetradecenoyl Carnitine | cytoplasm | - | Cpt1a | -
Production of Tetradecenoylcarnitine (reversible) | CoA + 0.0469575 prot_A8ASF5 + Tetradecenoyl Carnitine => L-Carnitine + Tetradecenoyl Coenzyme A | cytoplasm | - | Cpt1a | -
Production of Tetradecenoylcarnitine | L-Carnitine + 0.0468729 prot_Q3UIM5 + Tetradecenoyl Coenzyme A => CoA + Tetradecenoyl Carnitine | cytoplasm | - | Cpt1b | -
Production of Tetradecenoylcarnitine (reversible) | CoA + 0.0468729 prot_Q3UIM5 + Tetradecenoyl Carnitine => L-Carnitine + Tetradecenoyl Coenzyme A | cytoplasm | - | Cpt1b | -
Production of Tetradecenoylcarnitine | L-Carnitine + 0.540558 prot_A0A1D5RLH1 + Tetradecenoyl Coenzyme A => CoA + Tetradecenoyl Carnitine | cytoplasm | - | Cpt1c | -
Production of Tetradecenoylcarnitine (reversible) | CoA + 0.598714 prot_A0A1D5RLH1 + Tetradecenoyl Carnitine => L-Carnitine + Tetradecenoyl Coenzyme A | cytoplasm | - | Cpt1c | -
Production of 3-Hydroxytetradecenoyl Carnitine | 3-Hydroxy Tetradecenoyl-7 Coenzyme A + L-Carnitine + 0.0469575 prot_A8ASF5 => 3-Hydroxy Tetradecenoyl-7-Carnitine + CoA | cytoplasm | - | Cpt1a | -
Production of 3-Hydroxytetradecenoyl Carnitine (reversible) | 3-Hydroxy Tetradecenoyl-7-Carnitine + CoA + 0.0469575 prot_A8ASF5 => 3-Hydroxy Tetradecenoyl-7 Coenzyme A + L-Carnitine | cytoplasm | - | Cpt1a | -
Transport of 3-Hydroxytetradecenoyl Coenzyme A from Mitochondria into Cytosol (reversible) | 3-Hydroxy Tetradecenoyl-7 Coenzyme A [cytoplasm] + 0.21618 prot_D3Z563 [cytoplasm] => 3-Hydroxy Tetradecenoyl-7 Coenzyme A [mitochondrion] | several | - | Dbi | -
Transport of 3-Hydroxytetradecenoyl Coenzyme A from Mitochondria into Cytosol | 3-Hydroxy Tetradecenoyl-7 Coenzyme A [mitochondrion] + 0.21618 prot_D3Z563 [cytoplasm] => 3-Hydroxy Tetradecenoyl-7 Coenzyme A [cytoplasm] | several | - | Dbi | -
Production of 3-Hydroxytetradecenoyl Carnitine | 3-Hydroxy Tetradecenoyl-7 Coenzyme A + L-Carnitine + 0.0468729 prot_Q3UIM5 => 3-Hydroxy Tetradecenoyl-7-Carnitine + CoA | cytoplasm | - | Cpt1b | -
Production of 3-Hydroxytetradecenoyl Carnitine (reversible) | 3-Hydroxy Tetradecenoyl-7-Carnitine + CoA + 0.0468729 prot_Q3UIM5 => 3-Hydroxy Tetradecenoyl-7 Coenzyme A + L-Carnitine | cytoplasm | - | Cpt1b | -
Production of 3-Hydroxytetradecenoyl Carnitine | 3-Hydroxy Tetradecenoyl-7 Coenzyme A + L-Carnitine + 0.540558 prot_A0A1D5RLH1 => 3-Hydroxy Tetradecenoyl-7-Carnitine + CoA | cytoplasm | - | Cpt1c | -
Production of 3-Hydroxytetradecenoyl Carnitine (reversible) | 3-Hydroxy Tetradecenoyl-7-Carnitine + CoA + 0.598714 prot_A0A1D5RLH1 => 3-Hydroxy Tetradecenoyl-7 Coenzyme A + L-Carnitine | cytoplasm | - | Cpt1c | -
Production of Tetradecadienoylcarnitine | L-Carnitine + 0.0469575 prot_A8ASF5 + Tetradecadienoyl Coenzyme A => CoA + Tetradecadienoyl Carnitine | cytoplasm | - | Cpt1a | -
Production of Tetradecadienoylcarnitine (reversible) | CoA + 0.0469575 prot_A8ASF5 + Tetradecadienoyl Carnitine => L-Carnitine + Tetradecadienoyl Coenzyme A | cytoplasm | - | Cpt1a | -
Production of Tetradecadienoylcarnitine | L-Carnitine + 0.0468729 prot_Q3UIM5 + Tetradecadienoyl Coenzyme A => CoA + Tetradecadienoyl Carnitine | cytoplasm | - | Cpt1b | -
Production of Tetradecadienoylcarnitine (reversible) | CoA + 0.0468729 prot_Q3UIM5 + Tetradecadienoyl Carnitine => L-Carnitine + Tetradecadienoyl Coenzyme A | cytoplasm | - | Cpt1b | -
Production of Tetradecadienoylcarnitine | L-Carnitine + 0.540558 prot_A0A1D5RLH1 + Tetradecadienoyl Coenzyme A => CoA + Tetradecadienoyl Carnitine | cytoplasm | - | Cpt1c | -
Production of Tetradecadienoylcarnitine (reversible) | CoA + 0.598714 prot_A0A1D5RLH1 + Tetradecadienoyl Carnitine => L-Carnitine + Tetradecadienoyl Coenzyme A | cytoplasm | - | Cpt1c | -
Production of 3-Hydroxytetradeca Dienoyl Carnitine | 3-Hydroxy Trans5,8Tetradecadienoyl Coenzyme A + L-Carnitine + 0.0469575 prot_A8ASF5 => 3-Hydroxy Trans5,8Tetradecadienoyl Carnitine + CoA | cytoplasm | - | Cpt1a | -
Production of 3-Hydroxytetradeca Dienoyl Carnitine (reversible) | 3-Hydroxy Trans5,8Tetradecadienoyl Carnitine + CoA + 0.0469575 prot_A8ASF5 => 3-Hydroxy Trans5,8Tetradecadienoyl Coenzyme A + L-Carnitine | cytoplasm | - | Cpt1a | -
Transport of 3-Hydroxytetradeca Dienoyl Coenzyme A from Mitochondria into Cytosol (reversible) | 3-Hydroxy Trans5,8Tetradecadienoyl Coenzyme A [cytoplasm] + 0.21618 prot_D3Z563 [cytoplasm] => 3-Hydroxy Trans5,8Tetradecadienoyl Coenzyme A [mitochondrion] | several | - | Dbi | -
Transport of 3-Hydroxytetradeca Dienoyl Coenzyme A from Mitochondria into Cytosol | 3-Hydroxy Trans5,8Tetradecadienoyl Coenzyme A [mitochondrion] + 0.21618 prot_D3Z563 [cytoplasm] => 3-Hydroxy Trans5,8Tetradecadienoyl Coenzyme A [cytoplasm] | several | - | Dbi | -
Production of 3-Hydroxytetradeca Dienoyl Carnitine | 3-Hydroxy Trans5,8Tetradecadienoyl Coenzyme A + L-Carnitine + 0.0468729 prot_Q3UIM5 => 3-Hydroxy Trans5,8Tetradecadienoyl Carnitine + CoA | cytoplasm | - | Cpt1b | -
Production of 3-Hydroxytetradeca Dienoyl Carnitine (reversible) | 3-Hydroxy Trans5,8Tetradecadienoyl Carnitine + CoA + 0.0468729 prot_Q3UIM5 => 3-Hydroxy Trans5,8Tetradecadienoyl Coenzyme A + L-Carnitine | cytoplasm | - | Cpt1b | -
Production of 3-Hydroxytetradeca Dienoyl Carnitine | 3-Hydroxy Trans5,8Tetradecadienoyl Coenzyme A + L-Carnitine + 0.540558 prot_A0A1D5RLH1 => 3-Hydroxy Trans5,8Tetradecadienoyl Carnitine + CoA | cytoplasm | - | Cpt1c | -
Production of 3-Hydroxytetradeca Dienoyl Carnitine (reversible) | 3-Hydroxy Trans5,8Tetradecadienoyl Carnitine + CoA + 0.598714 prot_A0A1D5RLH1 => 3-Hydroxy Trans5,8Tetradecadienoyl Coenzyme A + L-Carnitine | cytoplasm | - | Cpt1c | -
Production of 3-hydroxytetradecanoylcarnitine | (S)-3-Hydroxytetradecanoyl Coenzyme A + L-Carnitine + 0.0469575 prot_A8ASF5 => 3-Hydroxy-Tetradecanoyl Carnitine + CoA | cytoplasm | - | Cpt1a | -
Production of 3-hydroxytetradecanoylcarnitine (reversible) | 3-Hydroxy-Tetradecanoyl Carnitine + CoA + 0.0469575 prot_A8ASF5 => (S)-3-Hydroxytetradecanoyl Coenzyme A + L-Carnitine | cytoplasm | - | Cpt1a | -
Production of 3-hydroxytetradecanoylcarnitine | (S)-3-Hydroxytetradecanoyl Coenzyme A + L-Carnitine + 0.0468729 prot_Q3UIM5 => 3-Hydroxy-Tetradecanoyl Carnitine + CoA | cytoplasm | - | Cpt1b | -
Production of 3-hydroxytetradecanoylcarnitine (reversible) | 3-Hydroxy-Tetradecanoyl Carnitine + CoA + 0.0468729 prot_Q3UIM5 => (S)-3-Hydroxytetradecanoyl Coenzyme A + L-Carnitine | cytoplasm | - | Cpt1b | -
Production of 3-hydroxytetradecanoylcarnitine | (S)-3-Hydroxytetradecanoyl Coenzyme A + L-Carnitine + 0.540558 prot_A0A1D5RLH1 => 3-Hydroxy-Tetradecanoyl Carnitine + CoA | cytoplasm | - | Cpt1c | -
Production of 3-hydroxytetradecanoylcarnitine (reversible) | 3-Hydroxy-Tetradecanoyl Carnitine + CoA + 0.598714 prot_A0A1D5RLH1 => (S)-3-Hydroxytetradecanoyl Coenzyme A + L-Carnitine | cytoplasm | - | Cpt1c | -
Transport of (S)-3-Hydroxytetradecanoyl-CoA from mitochondria into the cytosol (reversible) | (S)-3-Hydroxytetradecanoyl Coenzyme A [cytoplasm] + 0.21618 prot_D3Z563 [cytoplasm] => (S)-3-Hydroxytetradecanoyl Coenzyme A [mitochondrion] | several | - | Dbi | -
3-hydroxyacyl-CoA dehydrogenase (C14:0) | (S)-3-Hydroxytetradecanoyl Coenzyme A [mitochondrion] + NAD+ [mitochondrion] + 0.00168931 prot_Q61425 [cytoplasm] + 0.00405221 prot_Q8BMS1 [cytoplasm] + 0.00157104 prot_Q9R0Z4 [cytoplasm] => 3-Oxotetradecanoyl Coenzyme A [mitochondrion] + H+ [mitochondrion] + NADH [mitochondrion] | several | 1.1.1.211, 1.1.1.35 | Hadha and Ehhadh and Hadh | -
Acetyl-CoA C-acyltransferase (C14:0) | 3-Oxotetradecanoyl Coenzyme A [mitochondrion] + CoA [mitochondrion] + 0.16432 prot_A0A0G2JER1 [cytoplasm] + 1.53423 prot_Q3UKH3 [cytoplasm] => Acetyl Coenzyme A [mitochondrion] + Lauroyl Coenzyme A [mitochondrion] | several | 2.3.1.16, 2.3.1.9 | Acaa2 and Hadhb | -
Fatty Acid Beta Oxidation (C12->Ohc12), Mitochondrial | Lauroyl Coenzyme A [mitochondrion] + FAD [mitochondrion] + H2O [mitochondrion] + 0.00154275 prot_Q8BH95 [cytoplasm] + 0.000954601 prot_Q8BJT5 [cytoplasm] => (S)-3-Hydroxydodecanoyl Coenzyme A [mitochondrion] + FADH2 [mitochondrion] | several | - | Acadm and Echs1 | -
Acyl-CoA Oxidase | Lauroyl Coenzyme A [mitochondrion] + 0.176295 prot_A0A0J9YVH1 [cytoplasm] + Ubiquinone-10 [mitochondrion] => Trans-Dodec-2-Enoyl Coenzyme A [mitochondrion] + Ubiquinol-10 [mitochondrion] | several | - | Acox3 | -
Acyl-CoA Oxidase | Lauroyl Coenzyme A [mitochondrion] + 5.60607 prot_A2A848 [cytoplasm] + Ubiquinone-10 [mitochondrion] => Trans-Dodec-2-Enoyl Coenzyme A [mitochondrion] + Ubiquinol-10 [mitochondrion] | several | - | Acox1 | -
Acetyl-CoA C-acyltransferase (C14:0) | 3-Oxotetradecanoyl Coenzyme A [mitochondrion] + CoA [mitochondrion] + 0.00138272 prot_A0A0G2JER1 [cytoplasm] + 0.0135787 prot_Q8VCH0 [cytoplasm] => Acetyl Coenzyme A [mitochondrion] + Lauroyl Coenzyme A [mitochondrion] | several | 2.3.1.16, 2.3.1.9 | Hadhb and Acaa1b | -
Transport of (S)-3-Hydroxytetradecanoyl-CoA from mitochondria into the cytosol | (S)-3-Hydroxytetradecanoyl Coenzyme A [mitochondrion] + 0.21618 prot_D3Z563 [cytoplasm] => (S)-3-Hydroxytetradecanoyl Coenzyme A [cytoplasm] | several | - | Dbi | -
Carnitine O-palmitoyltransferase | L-Carnitine + Palmitoyl Coenzyme A (N-C16:0 Coenzyme A) + 0.540558 prot_A0A1D5RLH1 => CoA + L-Palmitoylcarnitine | cytoplasm | 2.3.1.21 | Cpt1c | -
Carnitine O-palmitoyltransferase (reversible) | CoA + L-Palmitoylcarnitine + 0.598714 prot_A0A1D5RLH1 => L-Carnitine + Palmitoyl Coenzyme A (N-C16:0 Coenzyme A) | cytoplasm | 2.3.1.21 | Cpt1c | -
Carnitine O-palmitoyltransferase | L-Carnitine + Palmitoyl Coenzyme A (N-C16:0 Coenzyme A) + 0.0468729 prot_Q3UIM5 => CoA + L-Palmitoylcarnitine | cytoplasm | 2.3.1.21 | Cpt1b | -
Carnitine O-palmitoyltransferase (reversible) | CoA + L-Palmitoylcarnitine + 0.0468729 prot_Q3UIM5 => L-Carnitine + Palmitoyl Coenzyme A (N-C16:0 Coenzyme A) | cytoplasm | 2.3.1.21 | Cpt1b | -
Carnitine O-palmitoyltransferase | L-Carnitine + Palmitoyl Coenzyme A (N-C16:0 Coenzyme A) + 0.0469575 prot_A8ASF5 => CoA + L-Palmitoylcarnitine | cytoplasm | 2.3.1.21 | Cpt1a | -
Carnitine O-palmitoyltransferase (reversible) | CoA + L-Palmitoylcarnitine + 0.0469575 prot_A8ASF5 => L-Carnitine + Palmitoyl Coenzyme A (N-C16:0 Coenzyme A) | cytoplasm | 2.3.1.21 | Cpt1a | -
Carnitine O-palmitoyltransferase | L-Carnitine + Trans-Hexadec-2-Enoyl Coenzyme A + 0.540558 prot_A0A1D5RLH1 => CoA + Trans-Hexadec-2-Enoyl Carnitine | cytoplasm | - | Cpt1c | -
Carnitine O-palmitoyltransferase (reversible) | CoA + Trans-Hexadec-2-Enoyl Carnitine + 0.598714 prot_A0A1D5RLH1 => L-Carnitine + Trans-Hexadec-2-Enoyl Coenzyme A | cytoplasm | - | Cpt1c | -
Carnitine O-palmitoyltransferase | L-Carnitine + Trans-Hexadec-2-Enoyl Coenzyme A + 0.0468729 prot_Q3UIM5 => CoA + Trans-Hexadec-2-Enoyl Carnitine | cytoplasm | - | Cpt1b | -
Carnitine O-palmitoyltransferase (reversible) | CoA + Trans-Hexadec-2-Enoyl Carnitine + 0.0468729 prot_Q3UIM5 => L-Carnitine + Trans-Hexadec-2-Enoyl Coenzyme A | cytoplasm | - | Cpt1b | -
Carnitine O-palmitoyltransferase | L-Carnitine + Trans-Hexadec-2-Enoyl Coenzyme A + 0.0469575 prot_A8ASF5 => CoA + Trans-Hexadec-2-Enoyl Carnitine | cytoplasm | - | Cpt1a | -

Subsystem: Fatty acid oxidation